One subsystem of SRR9275370.asm1 (Gibbons-Lab/2021_microbiome_course_data), a genome-scale metabolic model of an organism or community that the file does not name: 3 reactions and 4 genes.
The model file names no subsystems; reactions are grouped by the subsystem or pathway that their identifiers have in BiGG, VMH, KEGG or MetaCyc, so a group may be only a fragment of its pathway.

1. L-aminoadipate-semialdehyde dehydrogenase (NADH), EC 1.2.1.31
   L 2 Aminoadipate 6 semialdehyde + H2O + NAD+ → L 2 Aminoadipate + 2 H+ + NADH  (cytosol)

2. 2 aminoadipate transaminase, EC 2.6.1.39
   2 Oxoadipate + L-Glutamate ⇌ L 2 Aminoadipate + 2-Oxoglutarate  (cytosol)
   Genes: k141_29_16 or k141_52_6 or k141_53_67

3. Glutaryl-CoA synthetase, EC 6.2.1.6
   ATP + CoA + Glutarate → ADP + Glutaryl-CoA mitochondria + Phosphate  (cytosol)
   Genes: k141_51_6

Genes: k141_29_16, k141_52_6, k141_53_67, k141_51_6

Subsystem: Lysine metabolism